One subsystem of AGORA2 Aggregatibacter aphrophilus W10433, a genome-scale metabolic model of Aggregatibacter aphrophilus W10433, version 2.01: 18 reactions and 5 genes.

- L-alanyl-L-aspartate + H2O ⇌ L-alanine + L-aspartate in the cytosol. Hydrolysis of L-alanyl-L-aspartate (EC 3.4.11.23), encoded by Aggregatibacter_aphrophilus_W10433__.RAST.CDS.1458 or Aggregatibacter_aphrophilus_W10433__.RAST.CDS.1229 or Aggregatibacter_aphrophilus_W10433__.RAST.CDS.1636 or Aggregatibacter_aphrophilus_W10433__.RAST.CDS.544 or Aggregatibacter_aphrophilus_W10433__.RAST.CDS.1165. MetaNetX MNXR63966.
- L-alanyl-L-glutamine + H2O ⇌ L-alanine + L-glutamine in the cytosol. Hydrolysis of L-alanyl-L-glutamine (EC 3.4.11.23), encoded by Aggregatibacter_aphrophilus_W10433__.RAST.CDS.1458 or Aggregatibacter_aphrophilus_W10433__.RAST.CDS.1229 or Aggregatibacter_aphrophilus_W10433__.RAST.CDS.1636 or Aggregatibacter_aphrophilus_W10433__.RAST.CDS.544 or Aggregatibacter_aphrophilus_W10433__.RAST.CDS.1165. MetaNetX MNXR63967.
- L-alanyl-L-glutamate + H2O ⇌ L-alanine + L-glutamate in the cytosol. Hydrolysis of L-alanyl-L-glutamate (EC 3.4.11.23), encoded by Aggregatibacter_aphrophilus_W10433__.RAST.CDS.1458 or Aggregatibacter_aphrophilus_W10433__.RAST.CDS.1229 or Aggregatibacter_aphrophilus_W10433__.RAST.CDS.1636 or Aggregatibacter_aphrophilus_W10433__.RAST.CDS.544 or Aggregatibacter_aphrophilus_W10433__.RAST.CDS.1165. MetaNetX MNXR46338.
- L-alanylglycine + H2O ⇌ L-alanine + Glycine in the cytosol. Hydrolysis of L-alanylglycine (EC 3.4.11.23), encoded by Aggregatibacter_aphrophilus_W10433__.RAST.CDS.1458 or Aggregatibacter_aphrophilus_W10433__.RAST.CDS.1229 or Aggregatibacter_aphrophilus_W10433__.RAST.CDS.1636 or Aggregatibacter_aphrophilus_W10433__.RAST.CDS.544 or Aggregatibacter_aphrophilus_W10433__.RAST.CDS.1165. MetaNetX MNXR63968.
- L-alanyl-L-histidine + H2O ⇌ L-alanine + L-histidine in the cytosol. Hydrolysis of L-alanyl-L-histidine (EC 3.4.11.23), encoded by Aggregatibacter_aphrophilus_W10433__.RAST.CDS.1458 or Aggregatibacter_aphrophilus_W10433__.RAST.CDS.1229 or Aggregatibacter_aphrophilus_W10433__.RAST.CDS.1636 or Aggregatibacter_aphrophilus_W10433__.RAST.CDS.544 or Aggregatibacter_aphrophilus_W10433__.RAST.CDS.1165. MetaNetX MNXR63969.
- L-alanyl-L-leucine + H2O ⇌ L-alanine + L-leucine in the cytosol. Hydrolysis of L-alanyl-L-leucine (EC 3.4.11.23), encoded by Aggregatibacter_aphrophilus_W10433__.RAST.CDS.1458 or Aggregatibacter_aphrophilus_W10433__.RAST.CDS.1229 or Aggregatibacter_aphrophilus_W10433__.RAST.CDS.1636 or Aggregatibacter_aphrophilus_W10433__.RAST.CDS.544 or Aggregatibacter_aphrophilus_W10433__.RAST.CDS.1165. MetaNetX MNXR14387.
- L-alanyl-L-threonine + H2O ⇌ L-alanine + L-threonine in the cytosol. Hydrolysis of L-alanyl-L-threonine (EC 3.4.11.23), encoded by Aggregatibacter_aphrophilus_W10433__.RAST.CDS.1458 or Aggregatibacter_aphrophilus_W10433__.RAST.CDS.1229 or Aggregatibacter_aphrophilus_W10433__.RAST.CDS.1636 or Aggregatibacter_aphrophilus_W10433__.RAST.CDS.544 or Aggregatibacter_aphrophilus_W10433__.RAST.CDS.1165. MetaNetX MNXR80879.
- H2O + L-methionyl-L-alanine ⇌ L-alanine + L-methionine in the cytosol. Hydrolysis of L-methionyl-L-alanine (EC 3.4.11.23), encoded by Aggregatibacter_aphrophilus_W10433__.RAST.CDS.1458 or Aggregatibacter_aphrophilus_W10433__.RAST.CDS.1229 or Aggregatibacter_aphrophilus_W10433__.RAST.CDS.1636 or Aggregatibacter_aphrophilus_W10433__.RAST.CDS.544 or Aggregatibacter_aphrophilus_W10433__.RAST.CDS.1165. MetaNetX MNXR80876.
- Glycyl-L-methionine + H2O ⇌ Glycine + L-methionine in the cytosol. Hydrolysis of Glycyl-L-methionine (EC 3.4.11.23), encoded by Aggregatibacter_aphrophilus_W10433__.RAST.CDS.1458 or Aggregatibacter_aphrophilus_W10433__.RAST.CDS.1229 or Aggregatibacter_aphrophilus_W10433__.RAST.CDS.1636 or Aggregatibacter_aphrophilus_W10433__.RAST.CDS.544 or Aggregatibacter_aphrophilus_W10433__.RAST.CDS.1165. MetaNetX MNXR63965.
- Glycyl-L-asparagine + H2O ⇌ L-asparagine + Glycine in the cytosol. Hydrolysis of Glycyl-L-asparagine (EC 3.4.11.23), encoded by Aggregatibacter_aphrophilus_W10433__.RAST.CDS.1458 or Aggregatibacter_aphrophilus_W10433__.RAST.CDS.1229 or Aggregatibacter_aphrophilus_W10433__.RAST.CDS.1636 or Aggregatibacter_aphrophilus_W10433__.RAST.CDS.544 or Aggregatibacter_aphrophilus_W10433__.RAST.CDS.1165. MetaNetX MNXR63971.
- Glycyl-L-aspartate + H2O ⇌ L-aspartate + Glycine in the cytosol. Hydrolysis of Glycyl-L-aspartate (EC 3.4.11.23), encoded by Aggregatibacter_aphrophilus_W10433__.RAST.CDS.1458 or Aggregatibacter_aphrophilus_W10433__.RAST.CDS.1229 or Aggregatibacter_aphrophilus_W10433__.RAST.CDS.1636 or Aggregatibacter_aphrophilus_W10433__.RAST.CDS.544 or Aggregatibacter_aphrophilus_W10433__.RAST.CDS.1165. MetaNetX MNXR63975.
- Glycyl-L-glutamine + H2O ⇌ L-glutamine + Glycine in the cytosol. Hydrolysis of Glycyl-L-glutamine (EC 3.4.11.23), encoded by Aggregatibacter_aphrophilus_W10433__.RAST.CDS.1458 or Aggregatibacter_aphrophilus_W10433__.RAST.CDS.1229 or Aggregatibacter_aphrophilus_W10433__.RAST.CDS.1636 or Aggregatibacter_aphrophilus_W10433__.RAST.CDS.544 or Aggregatibacter_aphrophilus_W10433__.RAST.CDS.1165. MetaNetX MNXR63972.
- Glycyl-L-glutamate + H2O ⇌ L-glutamate + Glycine in the cytosol. Hydrolysis of Glycyl-L-glutamate (EC 3.4.11.23), encoded by Aggregatibacter_aphrophilus_W10433__.RAST.CDS.1458 or Aggregatibacter_aphrophilus_W10433__.RAST.CDS.1229 or Aggregatibacter_aphrophilus_W10433__.RAST.CDS.1636 or Aggregatibacter_aphrophilus_W10433__.RAST.CDS.544 or Aggregatibacter_aphrophilus_W10433__.RAST.CDS.1165. MetaNetX MNXR63973.
- Glycylleucine + H2O ⇌ Glycine + L-leucine in the cytosol. Hydrolysis of Glycylleucine (EC 3.4.11.2), encoded by Aggregatibacter_aphrophilus_W10433__.RAST.CDS.1458 or Aggregatibacter_aphrophilus_W10433__.RAST.CDS.1229 or Aggregatibacter_aphrophilus_W10433__.RAST.CDS.1636 or Aggregatibacter_aphrophilus_W10433__.RAST.CDS.544 or Aggregatibacter_aphrophilus_W10433__.RAST.CDS.1165. MetaNetX MNXR100349.
- Glycylphenylalanine + H2O ⇌ Glycine + L-phenylalanine in the cytosol. Hydrolysis of Glycylphenylalanine (EC 3.4.11.2), encoded by Aggregatibacter_aphrophilus_W10433__.RAST.CDS.1458 or Aggregatibacter_aphrophilus_W10433__.RAST.CDS.1229 or Aggregatibacter_aphrophilus_W10433__.RAST.CDS.1636 or Aggregatibacter_aphrophilus_W10433__.RAST.CDS.544 or Aggregatibacter_aphrophilus_W10433__.RAST.CDS.1165. MetaNetX MNXR100357.
- Glycylproline + H2O ⇌ Glycine + L-proline in the cytosol. Hydrolysis of Prolylglycine (EC 3.4.13.18), encoded by Aggregatibacter_aphrophilus_W10433__.RAST.CDS.1458 or Aggregatibacter_aphrophilus_W10433__.RAST.CDS.1229 or Aggregatibacter_aphrophilus_W10433__.RAST.CDS.1636 or Aggregatibacter_aphrophilus_W10433__.RAST.CDS.544 or Aggregatibacter_aphrophilus_W10433__.RAST.CDS.1165. MetaNetX MNXR100360.
- Glycyl-L-tyrosine + H2O ⇌ Glycine + L-tyrosine in the cytosol. Hydrolysis of Glycyl-L-tyrosine (EC 3.4.11.23), encoded by Aggregatibacter_aphrophilus_W10433__.RAST.CDS.1458 or Aggregatibacter_aphrophilus_W10433__.RAST.CDS.1229 or Aggregatibacter_aphrophilus_W10433__.RAST.CDS.1636 or Aggregatibacter_aphrophilus_W10433__.RAST.CDS.544 or Aggregatibacter_aphrophilus_W10433__.RAST.CDS.1165. MetaNetX MNXR29607.
- Gly-Cys + H2O → L-cysteine + Glycine in the cytosol. Gly-Cys aminopeptidase, encoded by Aggregatibacter_aphrophilus_W10433__.RAST.CDS.1458 or Aggregatibacter_aphrophilus_W10433__.RAST.CDS.1229 or Aggregatibacter_aphrophilus_W10433__.RAST.CDS.1636 or Aggregatibacter_aphrophilus_W10433__.RAST.CDS.544 or Aggregatibacter_aphrophilus_W10433__.RAST.CDS.1165. MetaNetX MNXR29604.

Genes: Aggregatibacter_aphrophilus_W10433__.RAST.CDS.1458, Aggregatibacter_aphrophilus_W10433__.RAST.CDS.1229, Aggregatibacter_aphrophilus_W10433__.RAST.CDS.1636, Aggregatibacter_aphrophilus_W10433__.RAST.CDS.544, Aggregatibacter_aphrophilus_W10433__.RAST.CDS.1165

Subsystem: Peptide metabolism